Pathway: Metabolic pathways - Yersinia enterocolitica subsp. palearctica Y11 (serotype:0:3) (part 9 of 9)
KEGG pathway yey01100
Organism: Yersinia enterocolitica subsp. palearctica Y11 (serotype:0:3) (Prokaryotes > Bacteria > Enterobacteria > Yersinia)
Derived from the reference map by orthology, which does not show that the pathway is active here.

Further reactions
- O-Acetyl-L-homoserine <=> L-Homocysteine. O-Acetyl-L-homoserine + Thiosulfate + Thioredoxin + H+ <=> L-Homocysteine + Sulfite + Thioredoxin disulfide + Acetate (R02026). Catalysed by cystathionine gamma-synthase: Y11_28151; O-acetylhomoserine (thiol)-lyase: O-acetylhomoserine.
- Mannitol <=> D-Mannitol 1-phosphate. D-Mannitol 1-phosphate + H2O <=> Mannitol + Orthophosphate (R02167, EC 3.1.3.22). Catalysed by mannitol-1-/sugar-/sorbitol-6-phosphatase: Y11_02081; mannitol-1-/sugar-/sorbitol-6-/2-deoxyglucose-6-phosphatase: Y11_07621.
- D-Mannitol 1-phosphate <=> D-Fructose 6-phosphate. D-Mannitol 1-phosphate + NAD+ <=> D-Fructose 6-phosphate + NADH + H+ (R00758, EC 1.1.1.17). Catalysed by mannitol-1-phosphate 5-dehydrogenase: Y11_30361.
- (S)-Lactaldehyde <=> Methylglyoxal. (S)-Lactaldehyde + NAD+ <=> Methylglyoxal + NADH + H+ (R10715, EC 1.1.1.6). Catalysed by glycerol dehydrogenase: Y11_37711.
- Arachidonate <=> Phosphatidylcholine. Phosphatidylcholine + H2O <=> 1-Acyl-sn-glycero-3-phosphocholine + Arachidonate (R01317, EC 3.1.1.4). Catalysed by phospholipase A1/A2: phospholipase.
- Nicotinamide-beta-riboside <=> Nicotinamide. Nicotinamide-beta-riboside + Orthophosphate <=> Nicotinamide + alpha-D-Ribose 1-phosphate (R02294, EC 2.4.2.1). Catalysed by purine-nucleoside phosphorylase: Y11_38081.
- Nicotinamide-beta-riboside <=> Nicotinamide D-ribonucleotide. Nicotinamide D-ribonucleotide + H2O <=> Nicotinamide-beta-riboside + Orthophosphate (R02323, EC 3.1.3.5). Catalysed by 5'-nucleotidase: Y11_19031; 5'/3'-nucleotidase: Y11_22771; 5'-nucleotidase / UDP-sugar diphosphatase: UDP-sugar.
- Nicotinamide D-ribonucleotide <=> NAD+. NAD+ + H2O <=> AMP + Nicotinamide D-ribonucleotide (R00103, EC 3.6.1.22, 3.6.1.9). Catalysed by NAD+ diphosphatase: Y11_35041; nucleoside triphosphate diphosphatase: Y11_39801.
- Nicotinamide D-ribonucleotide <=> NAD+. ATP + Nicotinamide D-ribonucleotide <=> Diphosphate + NAD+ (R00137, EC 2.7.7.1, 2.7.7.18). Catalysed by nicotinate-nucleotide adenylyltransferase: nicotinate-nucleotide; HTH-type transcriptional regulator, transcriptional repressor of NAD biosynthesis genes: nadr.
- Nicotinamide D-ribonucleotide <=> Nicotinate D-ribonucleotide. Nicotinamide D-ribonucleotide + H2O <=> Nicotinate D-ribonucleotide + Ammonia (R02322, EC 3.5.1.42). Catalysed by nicotinamide-nucleotide amidase: Y11_22191.
- Nicotinamide-beta-riboside <=> Nicotinamide D-ribonucleotide. ATP + Nicotinamide-beta-riboside <=> ADP + Nicotinamide D-ribonucleotide (R02324, EC 2.7.1.22). Catalysed by HTH-type transcriptional regulator, transcriptional repressor of NAD biosynthesis genes: nadr.
- Propane-1,2-diol <=> Propanal. Propane-1,2-diol <=> Propanal + H2O (R02376, EC 4.2.1.28). Catalysed by propanediol dehydratase large subunit: Y11_16171; propanediol dehydratase medium subunit: Y11_16181; propanediol dehydratase small subunit: Y11_16191.
- Propane-1-ol <=> Propanal. Propane-1-ol + NAD+ <=> Propanal + NADH + H+ (R02377, EC 1.1.1.202). Catalysed by 1-propanol dehydrogenase: Y11_16291.
- Deoxycytidine <=> Deoxyuridine. Deoxycytidine + H2O <=> Deoxyuridine + Ammonia (R02485, EC 3.5.4.5). Catalysed by cytidine deaminase: Y11_16951.
- Deoxyuridine <=> dUMP. ATP + Deoxyuridine <=> ADP + dUMP (R02099, EC 2.7.1.21). Catalysed by thymidine kinase: Y11_11031.
- Deoxyuridine <=> dUMP. dUMP + H2O <=> Deoxyuridine + Orthophosphate (R02102, EC 3.1.3.5, 3.1.3.89, 3.1.3.-). Catalysed by 5'-nucleotidase: Y11_19031; 5'/3'-nucleotidase: Y11_22771; 5'-deoxynucleotidase: Y11_02121; pyrimidine 5'-nucleotidase: Y11_09251; 5'-nucleotidase / UDP-sugar diphosphatase: UDP-sugar.
- Deoxyuridine <=> Uracil. Deoxyuridine + Orthophosphate <=> Uracil + 2-Deoxy-D-ribose 1-phosphate (R02484, EC 2.4.2.3, 2.4.2.4, 2.4.2.1). Catalysed by uridine phosphorylase: Y11_34541; thymidine phosphorylase: Y11_38061; purine-nucleoside phosphorylase: Y11_38081.
- (R)-Lactaldehyde <=> Methylglyoxal. (R)-Lactaldehyde + NAD+ <=> Methylglyoxal + NADH + H+ (R02527, EC 1.1.1.79). Catalysed by glyoxylate/hydroxypyruvate reductase: glyoxylate.
- (R)-S-Lactoylglutathione <=> Methylglyoxal. (R)-S-Lactoylglutathione <=> Glutathione + Methylglyoxal (R02530, EC 4.4.1.5). Catalysed by lactoylglutathione lyase: Y11_08351.
- Mannitol <=> D-Mannitol 1-phosphate. Protein N(pi)-phospho-L-histidine + Mannitol <=> Protein histidine + D-Mannitol 1-phosphate (R02704, EC 2.7.1.197). Catalysed by mannitol PTS system EIIA component: fructose-specific (Y11_15241); mannitol PTS system EIICBA or EIICB component: PTS system (Y11_30351).
- beta-D-Fructose 6-phosphate <=> alpha-D-Glucose 6-phosphate. alpha-D-Glucose 6-phosphate <=> beta-D-Fructose 6-phosphate (R02740, EC 5.3.1.9). Catalysed by glucose-6-phosphate isomerase: Y11_27761.
- 2-Deoxy-D-ribose 1-phosphate <=> 2-Deoxy-D-ribose 5-phosphate (R02749, EC 5.4.2.7). Catalysed by phosphopentomutase: Y11_20221, Y11_38071.
- 2-Deoxy-D-ribose 5-phosphate <=> D-Glyceraldehyde 3-phosphate. 2-Deoxy-D-ribose 5-phosphate <=> D-Glyceraldehyde 3-phosphate + Acetaldehyde (R01066, EC 4.1.2.4). Catalysed by deoxyribose-phosphate aldolase: Y11_03571, Y11_38051.
- 2-Deoxy-D-ribose 5-phosphate <=> Deoxyribose. 2-Deoxy-D-ribose 5-phosphate + ADP <=> Deoxyribose + ATP (R02750, EC 2.7.1.15, 2.7.1.229). Catalysed by ribokinase: Y11_29531; deoxyribokinase: Y11_09201.
- 3-Oxoacyl-[acyl-carrier protein] <=> (3R)-3-Hydroxyacyl-[acyl-carrier protein]. (3R)-3-Hydroxyacyl-[acyl-carrier protein] + NADP+ <=> 3-Oxoacyl-[acyl-carrier protein] + NADPH + H+ (R02767, EC 1.1.1.100). Catalysed by 3-oxoacyl-[acyl-carrier protein] reductase: Y11_05281, Y11_09181, Y11_22501.
- (3R)-3-Hydroxyacyl-[acyl-carrier protein] <=> trans-2,3-Dehydroacyl-[acyl-carrier protein]. (3R)-3-Hydroxyacyl-[acyl-carrier protein] <=> trans-2,3-Dehydroacyl-[acyl-carrier protein] + H2O (R10208, EC 4.2.1.59). Catalysed by 3-hydroxyacyl-[acyl-carrier protein] dehydratase / trans-2-decenoyl-[acyl-carrier protein] isomerase: Y11_04601; 3-hydroxyacyl-[acyl-carrier-protein] dehydratase: Y11_41131.
- UDP-N-acetylmuramoyl-L-alanine <=> UDP-N-acetylmuramoyl-L-alanyl-D-glutamate. ATP + UDP-N-acetylmuramoyl-L-alanine + D-Glutamate <=> ADP + Orthophosphate + UDP-N-acetylmuramoyl-L-alanyl-D-glutamate (R02783, EC 6.3.2.9). Catalysed by UDP-N-acetylmuramoylalanine--D-glutamate ligase: Y11_39031.
- UDP-N-acetylmuramoyl-L-alanyl-gamma-D-glutamyl-L-lysine <=> UDPMurNAc(oyl-L-Ala-D-gamma-Glu-L-Lys-D-Ala-D-Ala). ATP + UDP-N-acetylmuramoyl-L-alanyl-gamma-D-glutamyl-L-lysine + D-Alanyl-D-alanine <=> ADP + Orthophosphate + UDPMurNAc(oyl-L-Ala-D-gamma-Glu-L-Lys-D-Ala-D-Ala) (R04573, EC 6.3.2.10). Catalysed by UDP-N-acetylmuramoyl-tripeptide--D-alanyl-D-alanine ligase: Y11_39011.
- UDPMurNAc(oyl-L-Ala-D-gamma-Glu-L-Lys-D-Ala-D-Ala) <=> MurAc(oyl-L-Ala-D-gamma-Glu-L-Lys-D-Ala-D-Ala)-diphospho-undecaprenol. UDPMurNAc(oyl-L-Ala-D-gamma-Glu-L-Lys-D-Ala-D-Ala) + di-trans,poly-cis-Undecaprenyl phosphate <=> UMP + MurAc(oyl-L-Ala-D-gamma-Glu-L-Lys-D-Ala-D-Ala)-diphospho-undecaprenol (R05629, EC 2.7.8.13). Catalysed by phospho-N-acetylmuramoyl-pentapeptide-transferase: Y11_39021.
- MurAc(oyl-L-Ala-D-gamma-Glu-L-Lys-D-Ala-D-Ala)-diphospho-undecaprenol <=> Undecaprenyl-diphospho-N-acetylmuramoyl-(N-acetylglucosamine)-L-alanyl-gamma-D-glutamyl-L-lysyl-D-alanyl-D-alanine. MurAc(oyl-L-Ala-D-gamma-Glu-L-Lys-D-Ala-D-Ala)-diphospho-undecaprenol + UDP-N-acetyl-alpha-D-glucosamine <=> Undecaprenyl-diphospho-N-acetylmuramoyl-(N-acetylglucosamine)-L-alanyl-gamma-D-glutamyl-L-lysyl-D-alanyl-D-alanine + UDP (R05662, EC 2.4.1.227). Catalysed by UDP-N-acetylglucosamine--N-acetylmuramyl-(pentapeptide) pyrophosphoryl-undecaprenol N-acetylglucosamine transferase: Y11_39051.
- XTP <=> Xanthosine 5'-phosphate. XTP + H2O <=> Xanthosine 5'-phosphate + Diphosphate (R02720, EC 3.6.1.66). Catalysed by XTP/dITP diphosphohydrolase: Y11_23391.
- L-Sorbose <=> Sorbose 1-phosphate. Protein N(pi)-phospho-L-histidine + L-Sorbose <=> Protein histidine + Sorbose 1-phosphate (R04076, EC 2.7.1.206). Catalysed by sorbose PTS system EIIA component: Y11_22381; sorbose PTS system EIIB component: Y11_22391; sorbose PTS system EIIC component: Y11_22401; sorbose PTS system EIID component: Y11_22411.
- Pantetheine <=> Pantetheine 4'-phosphate. ATP + Pantetheine <=> ADP + Pantetheine 4'-phosphate (R02971, EC 2.7.1.33). Catalysed by type I pantothenate kinase: Y11_34841.
- UDP-N-acetylmuramoyl-L-alanine <=> UDP-N-acetylmuramate. ATP + UDP-N-acetylmuramate + L-Alanine <=> ADP + Orthophosphate + UDP-N-acetylmuramoyl-L-alanine (R03193, EC 6.3.2.8). Catalysed by UDP-N-acetylmuramate--alanine ligase: Y11_39061.
- O-Acetyl-L-homoserine <=> L-Cystathionine. O-Acetyl-L-homoserine + L-Cysteine <=> L-Cystathionine + Acetate (R03217, EC 2.5.1.48). Catalysed by cystathionine gamma-synthase: Y11_28151.
- 2',3'-Cyclic AMP <=> 3'-AMP. 2',3'-Cyclic AMP + H2O <=> 3'-AMP (R03537, EC 3.1.4.16). Catalysed by 2',3'-cyclic-nucleotide 2'-phosphodiesterase / 3'-nucleotidase: 5'-nucleotidase (Y11_18561), Y11_36351.
- 3'-AMP <=> Adenosine. 3'-AMP + H2O <=> Adenosine + Orthophosphate (R01562, EC 3.1.3.6). Catalysed by 2',3'-cyclic-nucleotide 2'-phosphodiesterase / 3'-nucleotidase: 5'-nucleotidase, Y11_36351; 5'/3'-nucleotidase: Y11_22771.
- 2',3'-Cyclic UMP <=> 3'-UMP. 2',3'-Cyclic UMP + H2O <=> 3'-UMP (R03538, EC 3.1.4.16). Catalysed by 2',3'-cyclic-nucleotide 2'-phosphodiesterase / 3'-nucleotidase: 5'-nucleotidase, Y11_36351.
- 3'-UMP <=> Uridine. 3'-UMP + H2O <=> Uridine + Orthophosphate (R01877, EC 3.1.3.6). Catalysed by 2',3'-cyclic-nucleotide 2'-phosphodiesterase / 3'-nucleotidase: 5'-nucleotidase, Y11_36351; 5'/3'-nucleotidase: Y11_22771.
- Carbamate <=> Carbamoyl phosphate. ATP + Carbamate <=> ADP + Carbamoyl phosphate (R01395, EC 6.3.5.5). Catalysed by carbamoyl-phosphate synthase large subunit: Y11_38531; carbamoyl-phosphate synthase small subunit: Y11_38521.
- L-Selenocysteine <=> L-Alanine + Hydrogen selenide. L-Selenocysteine + Reduced acceptor <=> Hydrogen selenide + L-Alanine + Acceptor (R03599, EC 4.4.1.16). Catalysed by cysteine desulfurase / selenocysteine lyase: Y11_08221.
- Hydrogen selenide <=> Selenophosphoric acid. ATP + Hydrogen selenide + H2O <=> AMP + Selenophosphoric acid + Orthophosphate (R03595, EC 2.7.9.3). Catalysed by selenide, water dikinase: Y11_11201.
- Selenophosphoric acid <=> L-Selenocysteinyl-tRNA(Sec). L-Seryl-tRNA(Sec) + Selenophosphoric acid <=> L-Selenocysteinyl-tRNA(Sec) + Orthophosphate (R08219, EC 2.9.1.1). Catalysed by L-seryl-tRNA(Ser) seleniumtransferase: Y11_26741, Y11_30511.
- Linoleate <=> Phosphatidylcholine. Phosphatidylcholine + H2O <=> 1-Acyl-sn-glycero-3-phosphocholine + Linoleate (R07064, EC 3.1.1.4). Catalysed by phospholipase A1/A2: phospholipase.
- Glutaminyl-tRNA <=> L-Glutamine. ATP + L-Glutamine + tRNA(Gln) <=> AMP + Diphosphate + Glutaminyl-tRNA (R03652, EC 6.1.1.18). Catalysed by glutaminyl-tRNA synthetase: Y11_18971.
- Phylloquinone <=> Phylloquinol. Phylloquinone + NADH + H+ <=> Phylloquinol + NAD+ (R03816, EC 1.6.5.2). Catalysed by NAD(P)H dehydrogenase (quinone): Y11_13801; NAD(P)H dehydrogenase (quinone): nadph:quinone.
- 2',3'-Cyclic CMP <=> 3'-CMP. 2',3'-Cyclic CMP + H2O <=> 3'-CMP (R03929, EC 3.1.4.16). Catalysed by 2',3'-cyclic-nucleotide 2'-phosphodiesterase / 3'-nucleotidase: 5'-nucleotidase, Y11_36351.
- 3'-CMP <=> Cytidine. 3'-CMP + H2O <=> Cytidine + Orthophosphate (R02370, EC 3.1.3.6). Catalysed by 2',3'-cyclic-nucleotide 2'-phosphodiesterase / 3'-nucleotidase: 5'-nucleotidase, Y11_36351; 5'/3'-nucleotidase: Y11_22771.
- 3-Hydroxyisovaleryl-CoA <=> 3-Methylcrotonyl-CoA. 3-Hydroxyisovaleryl-CoA <=> 3-Methylcrotonyl-CoA + H2O (R04137, EC 4.2.1.17). Catalysed by 3-hydroxyacyl-CoA dehydrogenase / enoyl-CoA hydratase / 3-hydroxybutyryl-CoA epimerase: enoyl-CoA hydratase; 3-hydroxyacyl-CoA dehydrogenase / enoyl-CoA hydratase / 3-hydroxybutyryl-CoA epimerase / enoyl-CoA isomerase: enoyl-CoA hydratase.
- Globoside <=> alpha-D-Galactosyl-(1->4)-beta-D-galactosyl-(1->4)-beta-D-glucosyl-(1<->1)-ceramide. alpha-D-Galactosyl-(1->4)-beta-D-galactosyl-(1->4)-beta-D-glucosyl-(1<->1)-ceramide + N-Acetyl-D-galactosamine <=> Globoside + H2O (R04184, EC 3.2.1.52). Catalysed by hexosaminidase: Y11_18941.
- (2S,3S)-3-Hydroxy-2-methylbutanoyl-CoA <=> 2-Methylacetoacetyl-CoA. (2S,3S)-3-Hydroxy-2-methylbutanoyl-CoA + NAD+ <=> 2-Methylacetoacetyl-CoA + NADH + H+ (R04203, EC 1.1.1.35). Catalysed by 3-hydroxyacyl-CoA dehydrogenase / enoyl-CoA hydratase / 3-hydroxybutyryl-CoA epimerase: enoyl-CoA hydratase; 3-hydroxyacyl-CoA dehydrogenase / enoyl-CoA hydratase / 3-hydroxybutyryl-CoA epimerase / enoyl-CoA isomerase: enoyl-CoA hydratase.
- (2S,3S)-3-Hydroxy-2-methylbutanoyl-CoA <=> 2-Methylbut-2-enoyl-CoA. (2S,3S)-3-Hydroxy-2-methylbutanoyl-CoA <=> 2-Methylbut-2-enoyl-CoA + H2O (R04204, EC 4.2.1.17). Catalysed by 3-hydroxyacyl-CoA dehydrogenase / enoyl-CoA hydratase / 3-hydroxybutyryl-CoA epimerase: enoyl-CoA hydratase; 3-hydroxyacyl-CoA dehydrogenase / enoyl-CoA hydratase / 3-hydroxybutyryl-CoA epimerase / enoyl-CoA isomerase: enoyl-CoA hydratase.
- N-Acetyl-D-galactosaminyl-(N-acetylneuraminyl)-D-galactosyl-D-glucosylceramide <=> GM3. N-Acetyl-D-galactosaminyl-(N-acetylneuraminyl)-D-galactosyl-D-glucosylceramide + H2O <=> GM3 + N-Acetyl-D-galactosamine (R04586, EC 3.2.1.52). Catalysed by hexosaminidase: Y11_18941.
- Se-Methyl-L-selenocysteine <=> Methaneselenol. Se-Methyl-L-selenocysteine + H2O <=> Pyruvate + Ammonia + Methaneselenol (R09366, EC 4.4.1.1). Catalysed by cystathionine gamma-lyase: Y11_03501.
- L-Selenocysteine <=> L-Selenocystathionine. O-Phosphorylhomoserine + L-Selenocysteine <=> L-Selenocystathionine + Orthophosphate (R04944, EC 2.5.1.48). Catalysed by cystathionine gamma-synthase: Y11_28151.
- L-Selenocystathionine <=> Selenohomocysteine. L-Selenocystathionine + H2O <=> Selenohomocysteine + Ammonia + Pyruvate (R04941, EC 4.4.1.13). Catalysed by cysteine-S-conjugate beta-lyase: Y11_24731; cysteine-S-conjugate beta-lyase: Y11_10021.
- Selenohomocysteine <=> L-Selenomethionine. Selenohomocysteine + 5-Methyltetrahydropteroyltri-L-glutamate <=> L-Selenomethionine + Tetrahydropteroyltri-L-glutamate (R09365, EC 2.1.1.13, 2.1.1.14). Catalysed by 5-methyltetrahydrofolate--homocysteine methyltransferase: Y11_27811; 5-methyltetrahydropteroyltriglutamate--homocysteine methyltransferase: Y11_34521.
- L-Selenomethionine <=> Methaneselenol. L-Selenomethionine + H2O <=> Methaneselenol + Ammonia + 2-Oxobutanoate (R04770, EC 4.4.1.1). Catalysed by cystathionine gamma-lyase: Y11_03501.
- L-Selenomethionine <=> Selenomethionyl-tRNA(Met). ATP + L-Selenomethionine + tRNA(Met) <=> AMP + Diphosphate + Selenomethionyl-tRNA(Met) (R04773, EC 6.1.1.10). Catalysed by methionyl-tRNA synthetase: Y11_16881.
- L-Selenocysteine <=> L-Selenocystathionine. O-Succinyl-L-homoserine + L-Selenocysteine <=> L-Selenocystathionine + Succinate (R04946, EC 2.5.1.48). Catalysed by cystathionine gamma-synthase: Y11_28151.
- GA2 <=> Lactosylceramide. GA2 + H2O <=> Lactosylceramide + N-Acetyl-D-galactosamine (R03492, EC 3.2.1.52). Catalysed by hexosaminidase: Y11_18941.
- 2',3'-Cyclic GMP <=> Guanosine 3'-phosphate. 2',3'-Cyclic GMP + H2O <=> Guanosine 3'-phosphate (R05135, EC 3.1.4.16). Catalysed by 2',3'-cyclic-nucleotide 2'-phosphodiesterase / 3'-nucleotidase: 5'-nucleotidase, Y11_36351.
- Guanosine 3'-phosphate <=> Guanosine. Guanosine 3'-phosphate + H2O <=> Guanosine + Orthophosphate (R02148, EC 3.1.3.6). Catalysed by 2',3'-cyclic-nucleotide 2'-phosphodiesterase / 3'-nucleotidase: 5'-nucleotidase, Y11_36351; 5'/3'-nucleotidase: Y11_22771.
- trans-3-Chloroallyl aldehyde <=> trans-3-Chloro-2-propene-1-ol. trans-3-Chloro-2-propene-1-ol + NAD+ <=> trans-3-Chloroallyl aldehyde + NADH + H+ (R05233, EC 1.1.1.1). Catalysed by S-(hydroxymethyl)glutathione dehydrogenase / alcohol dehydrogenase: Y11_17241; acetaldehyde dehydrogenase / alcohol dehydrogenase: alcohol.
- cis-3-Chloroallyl aldehyde <=> cis-3-Chloro-2-propene-1-ol. cis-3-Chloro-2-propene-1-ol + NAD+ <=> cis-3-Chloroallyl aldehyde + NADH + H+ (R05234, EC 1.1.1.1). Catalysed by S-(hydroxymethyl)glutathione dehydrogenase / alcohol dehydrogenase: Y11_17241; acetaldehyde dehydrogenase / alcohol dehydrogenase: alcohol.
- cis-2-Chloro-4-carboxymethylenebut-2-en-1,4-olide <=> 2-Chloromaleylacetate. cis-2-Chloro-4-carboxymethylenebut-2-en-1,4-olide + H2O <=> 2-Chloromaleylacetate (R05511, EC 3.1.1.45). Catalysed by carboxymethylenebutenolidase: Y11_34531.
- Reduced riboflavin <=> Riboflavin. Reduced riboflavin + NADP+ <=> Riboflavin + NADPH + H+ (R05707, EC 1.5.1.41). Catalysed by NAD(P)H-flavin reductase: Y11_34731.
- Cobalt-precorrin 3 <=> Cobalt-precorrin 4. Cobalt-precorrin 3 + S-Adenosyl-L-methionine <=> Cobalt-precorrin 4 + S-Adenosyl-L-homocysteine (R05809, EC 2.1.1.131). Catalysed by precorrin-3B C17-methyltransferase / cobalt-factor III methyltransferase: Y11_16031.
- D-Sorbitol <=> Sorbitol 6-phosphate. Protein N(pi)-phospho-L-histidine + D-Sorbitol <=> Protein histidine + Sorbitol 6-phosphate (R05820, EC 2.7.1.198). Catalysed by glucitol/sorbitol PTS system EIIA component: Y11_43211; glucitol/sorbitol PTS system EIIB component: Y11_43221; glucitol/sorbitol PTS system EIIC component: Y11_43231.
- Sorbitol 6-phosphate <=> Sorbose 1-phosphate. Sorbitol 6-phosphate + NADP+ <=> Sorbose 1-phosphate + NADPH + H+ (R03234, EC 1.1.1.-). Catalysed by L-sorbose 1-phosphate reductase: Y11_22421.
- Sorbitol 6-phosphate <=> D-Fructose 6-phosphate. Sorbitol 6-phosphate + NAD+ <=> D-Fructose 6-phosphate + NADH + H+ (R07133, EC 1.1.1.140). Catalysed by sorbitol-6-phosphate 2-dehydrogenase: Y11_43201.
- L-Allothreonine <=> Glycine. L-Allothreonine <=> Glycine + Acetaldehyde (R06171, EC 4.1.2.48). Catalysed by threonine aldolase: Y11_03811.
- 1-(1-Alkenyl)-sn-glycero-3-phosphoethanolamine <=> O-1-Alk-1-enyl-2-acyl-sn-glycero-3-phosphoethanolamine. O-1-Alk-1-enyl-2-acyl-sn-glycero-3-phosphoethanolamine + H2O <=> 1-(1-Alkenyl)-sn-glycero-3-phosphoethanolamine + Carboxylate (R07379, EC 3.1.1.4). Catalysed by phospholipase A1/A2: phospholipase.
- (R)-Lipoate <=> Lipoyl-AMP. ATP + (R)-Lipoate <=> Diphosphate + Lipoyl-AMP (R07770, EC 6.3.1.20). Catalysed by lipoate---protein ligase: Y11_08061.
- 4-Fluoromuconolactone <=> 2-Maleylacetate. 4-Fluoromuconolactone + H2O <=> 2-Maleylacetate + Hydrofluoric acid (R08121, EC 3.1.1.45). Catalysed by carboxymethylenebutenolidase: Y11_34531.
- N-Acetyl-D-galactosamine <=> N-Acetyl-D-galactosamine 6-phosphate. N-Acetyl-D-galactosamine + Protein N(pi)-phospho-L-histidine <=> N-Acetyl-D-galactosamine 6-phosphate + Protein histidine (R08366, EC 2.7.1.-). Catalysed by N-acetylgalactosamine PTS system EIIA component: Y11_12011; N-acetylgalactosamine PTS system EIIB component: Y11_11981; N-acetylgalactosamine PTS system EIIC component: Y11_11991; N-acetylgalactosamine PTS system EIID component: Y11_12001.
- D-Galactosamine <=> D-Galactosamine 6-phosphate. D-Galactosamine + Protein N(pi)-phospho-L-histidine <=> D-Galactosamine 6-phosphate + Protein histidine (R08367, EC 2.7.1.-). Catalysed by N-acetylgalactosamine PTS system EIIA component: Y11_12011.
- Reduced riboflavin <=> Riboflavin. Reduced riboflavin + NAD+ <=> Riboflavin + NADH + H+ (R09750, EC 1.5.1.41). Catalysed by NAD(P)H-flavin reductase: Y11_34731.
- 1D-chiro-Inositol <=> 1-Keto-D-chiro-inositol. 1D-chiro-Inositol + NAD+ <=> 1-Keto-D-chiro-inositol + NADH + H+ (R09951, EC 1.1.1.369). Catalysed by myo-inositol 2-dehydrogenase / D-chiro-inositol 1-dehydrogenase: Y11_31711.
- Biotin sulfoxide <=> Biotin. Biotin sulfoxide + NADPH + H+ <=> Biotin + NADP+ + H2O (R10127, EC 1.-.-.-). Catalysed by biotin/methionine sulfoxide reductase: Y11_40581.
- Propane-1,2-diol <=> Hydroxyacetone. Propane-1,2-diol + NAD+ <=> Hydroxyacetone + NADH + H+ (R10717, EC 1.1.1.6). Catalysed by glycerol dehydrogenase: Y11_37711.
- L-Allothreonine <=> L-2-Amino-3-oxobutanoic acid. L-Allothreonine + NADP+ <=> L-2-Amino-3-oxobutanoic acid + NADPH + H+ (R10851, EC 1.1.1.381). Catalysed by 3-hydroxy acid dehydrogenase / malonic semialdehyde reductase: Y11_09781.
- (S)-2-Aminobutanoate <=> 2-Oxobutanoate. (S)-2-Aminobutanoate + 2-Oxoglutarate <=> 2-Oxobutanoate + L-Glutamate (R10991, EC 2.6.1.42). Catalysed by branched-chain amino acid aminotransferase: Y11_33431.
- (S)-2-Aminobutanoate <=> gamma-L-Glutamyl-L-2-aminobutyrate. ATP + L-Glutamate + (S)-2-Aminobutanoate <=> ADP + Orthophosphate + gamma-L-Glutamyl-L-2-aminobutyrate (R10993, EC 6.3.2.2). Catalysed by glutamate---cysteine ligase: Y11_22121.
- gamma-L-Glutamyl-L-2-aminobutyrate <=> Ophthalmate. ATP + gamma-L-Glutamyl-L-2-aminobutyrate + Glycine <=> ADP + Orthophosphate + Ophthalmate (R10994, EC 6.3.2.3). Catalysed by glutathione synthase: Y11_23291.
- (R)-Lipoate <=> Enzyme N6-(lipoyl)lysine. ATP + (R)-Lipoate + [Lipoyl-carrier protein]-L-lysine <=> Protein N6-(lipoyl)lysine + AMP + Diphosphate (R11143, EC 6.3.1.20). Catalysed by lipoate---protein ligase: Y11_08061.
- Oxamate <=> Oxalate. Oxamate + H2O <=> Oxalate + Ammonia (R11617, EC 3.5.1.126). Catalysed by oxamate amidohydrolase: Y11_21711.
- H. pylori KDO2-lipid IVA <=> Stearoyl-KDO2-lipid IVA. Octadecanoyl-[acyl-carrier protein] + H. pylori KDO2-lipid IVA <=> Stearoyl-KDO2-lipid IVA + Acyl-carrier protein (R12193, EC 2.3.1.-). Catalysed by Kdo2-lipid IVA lauroyltransferase/acyltransferase: Y11_05041.
- Acyl-[acyl-carrier protein] <=> Acyl phosphate. Acyl-[acyl-carrier protein] + Orthophosphate <=> Acyl phosphate + Acyl-carrier protein (R12240, EC 2.3.1.274). Catalysed by phosphate acyltransferase: Y11_05251.
- (R)-Lipoate <=> Lipoylprotein. ATP + (R)-Lipoate + Glycine cleavage system H <=> Lipoylprotein + AMP + Diphosphate (R12433, EC 6.3.1.20). Catalysed by lipoate---protein ligase: Y11_08061.
- Dihydrolipoate <=> Dihydrolipoyl-AMP. ATP + Dihydrolipoate <=> Dihydrolipoyl-AMP + Diphosphate (R12434). Catalysed by lipoate---protein ligase: Y11_08061.
- Acyl-[acyl-carrier protein] + Malonyl-[acyl-carrier protein] <=> 3-Oxoacyl-[acyl-carrier protein] + CO2 + Acyl-carrier protein (R02768, EC 2.3.1.179, 2.3.1.41). Catalysed by 3-oxoacyl-[acyl-carrier-protein] synthase I: Y11_01541; 3-oxoacyl-[acyl-carrier-protein] synthase II: Y11_04581, Y11_05301, Y11_22531, Y11_41371.

Other genes on the map
- Y11_18531: hypothetical protein [K00424; EC 7.1.1.7]
- Y11_29691: F-type H+-transporting ATPase subunit a [K02108]
- Y11_29711: F-type H+-transporting ATPase subunit b [K02109]
- Y11_29701: F-type H+-transporting ATPase subunit c [K02110]
- Y11_29731: ATP synthase alpha chain [K02111; EC 7.1.2.2, 7.2.2.1]
- Y11_29751: ATP synthase beta chain [K02112; EC 7.1.2.2, 7.2.2.1]
- Y11_29721: F-type H+-transporting ATPase subunit delta [K02113]
- Y11_29761: F-type H+-transporting ATPase subunit epsilon [K02114]
- Y11_29741: F-type H+-transporting ATPase subunit gamma [K02115]
- Y11_20631: cytochrome o ubiquinol oxidase subunit III [K02299]
- Y11_20641: cytochrome o ubiquinol oxidase subunit IV [K02300]
- Y11_18991: glucosamine-6-phosphate deaminase [K02564; EC 3.5.99.6]
- Y11_28911: lipopolysaccharide heptosyltransferase I [K02841; EC 2.4.99.23]
- Y11_28901: ADP-heptose--lipooligosaccharide heptosyltransferase II [K02843; EC 2.4.99.24]
- Y11_05771: O-antigen ligase [K02847; EC 2.4.99.26]
- Y11_37651: lipopolysaccharide heptosyltransferase III [K02849; EC 2.4.99.25]
- Y11_03211: functional role page for Cytochrome c-type protein TorY [K03532]
- Y11_06201: cell division protein FtsI [Peptidoglycan synthetase] [K03587; EC 3.4.16.4]
- Y11_06211: cell division protein FtsI [Peptidoglycan synthetase] [K03587; EC 3.4.16.4]
- Y11_38991: cell division protein FtsI [Peptidoglycan synthetase] [K03587; EC 3.4.16.4]
- Y11_26211: monofunctional biosynthetic peptidoglycan transglycosylase [K03814; EC 2.4.99.28]
- Y11_05501: NADH dehydrogenase [K03885; EC 1.6.5.9]
- Y11_39611: multimodular transpeptidase-transglycosylase [K05365; EC 2.4.99.28, 3.4.16.4]
- Y11_32271: multimodular transpeptidase-transglycosylase [K05366; EC 2.4.99.28, 3.4.16.4]
- Y11_42851: penicillin-insensitive transglycosylase & transpeptidase PBP-1C [K05367; EC 2.4.99.28]
- Y11_19241: penicillin-binding protein 2 (PBP-2) [K05515; EC 3.4.16.4]
- Y11_03521: D-alanyl-D-alanine carboxypeptidase [K07258; EC 3.4.16.4]
- Y11_19271: D-alanyl-D-alanine carboxypeptidase [K07258; EC 3.4.16.4]
- Y11_36611: D-alanyl-D-alanine carboxypeptidase [K07259; EC 3.4.16.4, 3.4.21.-]
- Y11_36851: 2-(all-trans-polyprenyl)phenol 6-hydroxylase (prephenate) accessory factor UbiT [K24843]
- Y11_11551: fumarylacetoacetate hydrolase [K29029; EC 5.3.2.2]

Modules complete in this genome
- Valine/isoleucine biosynthesis, pyruvate => valine / 2-oxobutanoate => isoleucine (M00019)
- Serine biosynthesis, glycerate-3P => serine (M00020)
- Cysteine biosynthesis, serine => cysteine (M00021)
- Shikimate pathway, phosphoenolpyruvate + erythrose-4P => chorismate (M00022)
- Tryptophan biosynthesis, chorismate => tryptophan (M00023)
- Phenylalanine biosynthesis, chorismate => phenylpyruvate => phenylalanine (M00024)
- Tyrosine biosynthesis, chorismate => HPP => tyrosine (M00025)
- Riboflavin biosynthesis, plants and bacteria, GTP => riboflavin/FMN/FAD (M00125)
- Tetrahydrofolate biosynthesis, GTP => THF (M00126)
- Fumarate reductase, prokaryotes (M00150)
- Histidine biosynthesis, PRPP => histidine (M00026)
- Ornithine biosynthesis, glutamate => ornithine (M00028)
- Thiamine biosynthesis, prokaryotes, AIR (+ DXP/tyrosine) => TMP/TPP (M00127)
- De novo purine biosynthesis, PRPP + glutamine => IMP (M00048)
- Adenine ribonucleotide biosynthesis, IMP => ADP,ATP (M00049)
- Guanine ribonucleotide biosynthesis, IMP => GDP,GTP (M00050)
- De novo pyrimidine biosynthesis, glutamine (+ PRPP) => UMP (M00051)
- Pyrimidine ribonucleotide biosynthesis, UMP => UDP/UTP,CDP/CTP (M00052)
- Deoxyribonucleotide biosynthesis, ADP/GDP/CDP/UDP => dATP/dGTP/dCTP/dUTP (M00053)
- Methionine salvage pathway (M00034)
- beta-Oxidation, acyl-CoA synthesis (M00086)
- KDO2-lipid A biosynthesis, Raetz pathway, LpxL-LpxM type (M00060)
- Glucuronate degradation, glucuronate => pyruvate + glyceraldehyde-3P (M00061)
- CMP-KDO biosynthesis, ribulose-5P => CMP-KDO (M00063)
- ADP-LDmanHep biosynthesis, sedoheptulose-7P => ADP-LDmanHep (M00064)
- C1-unit interconversion, prokaryotes (M00140)
- Cytochrome bd ubiquinol oxidase (M00153)
- Cysteine biosynthesis, homocysteine + serine => cysteine (M00338)
- Histidine degradation, histidine => N-formiminoglutamate => glutamate (M00045)
- NADH:quinone oxidoreductase, prokaryotes (M00144)
- Succinate dehydrogenase, prokaryotes (M00149)
- Citrate cycle, first carbon oxidation, oxaloacetate => 2-oxoglutarate (M00010)
- Citrate cycle, second carbon oxidation, 2-oxoglutarate => oxaloacetate (M00011)
- Glyoxylate cycle (M00012)
- Glycolysis, core module involving three-carbon compounds (M00002)
- Gluconeogenesis, oxaloacetate => fructose-6P (M00003)
- Pentose phosphate pathway (Pentose phosphate cycle) (M00004)
- PRPP biosynthesis, ribose-5P => PRPP (M00005)
- Pentose phosphate pathway, oxidative phase, glucose-6P => ribulose-5P (M00006)
- Glycolysis (Embden-Meyerhof pathway), glucose => pyruvate (M00001)
- NAD biosynthesis, aspartate => quinolinate => NAD (M00115)
- Menaquinone biosynthesis, chorismate (+ polyprenyl-PP) => menaquinol (M00116)
- Ubiquinone biosynthesis, prokaryotes, chorismate (+ polyprenyl-PP) => ubiquinol (M00117)
- Glutathione biosynthesis, glutamate => glutathione (M00118)
- Pantothenate biosynthesis, valine/L-aspartate => pantothenate (M00119)
- Pentose phosphate pathway, non-oxidative phase, fructose-6P => ribose-5P (M00007)
- Entner-Doudoroff pathway, glucose-6P => glyceraldehyde-3P + pyruvate (M00008)
- Citrate cycle (TCA cycle, Krebs cycle) (M00009)
- Proline biosynthesis, glutamate => proline (M00015)
- Lysine biosynthesis, succinyl-DAP pathway, aspartate => lysine (M00016)
- Methionine biosynthesis, aspartate => homoserine => methionine (M00017)
- Threonine biosynthesis, aspartate => homoserine => threonine (M00018)
- Coenzyme A biosynthesis, pantothenate => CoA (M00120)
- Heme biosynthesis, plants and bacteria, glutamate => heme (M00121)
- Cobalamin biosynthesis, cobyrinate a,c-diamide => cobalamin (M00122)
- Biotin biosynthesis, pimeloyl-ACP/CoA => biotin (M00123)
- Pyridoxal phosphate biosynthesis, erythrose-4P => pyridoxal-P (M00124)
- Assimilatory sulfate reduction, sulfate => H2S (M00176)
- UDP-Glc biosynthesis, Glc => UDP-Glc (M00549)
- Glycine cleavage system (M00621)
- Galactose degradation, Leloir pathway, galactose => alpha-D-glucose-1P (M00632)
- Und-P-alpha-L-Ara4N biosynthesis, UDP-Glc => UDP-L-Ara4FN => Und-P-alpha-L-Ara4N (M00761)
- Cytochrome o ubiquinol oxidase (M00417)
- UDP-Gal biosynthesis, Gal => UDP-Gal (M00554)
- Dissimilatory nitrate reduction, nitrate => ammonia (M00530)
- Isoleucine biosynthesis, threonine => 2-oxobutanoate => isoleucine (M00570)
- Galacturonate degradation, bacteria, galacturonate => pyruvate + glyceraldehyde-3P (M00631)
- F-type ATPase, prokaryotes and chloroplasts (M00157)
- Phosphate acetyltransferase-acetate kinase pathway, acetyl-CoA => acetate (M00579)
- Leucine biosynthesis, 2-oxoisovalerate => 2-oxoisocaproate (M00432)
- Fatty acid biosynthesis, initiation (M00082)
- Fatty acid biosynthesis, elongation (M00083)
- CAM (Crassulacean acid metabolism), dark (M00168)
- Pyruvate oxidation, pyruvate => acetyl-CoA (M00307)
- beta-Oxidation (M00087)
- Phosphatidylethanolamine (PE) biosynthesis, PA => PS => PE (M00093)
- Arginine biosynthesis, ornithine => arginine (M00844)
- Siroheme biosynthesis, glutamyl-tRNA => siroheme (M00846)
- Glycogen degradation, glycogen => glucose-6P (M00855)
- dTDP-L-Rha biosynthesis, Glc-1P => dTDP-L-Rha (M00793)
- Glycogen biosynthesis, glucose-1P => glycogen/starch (M00854)
- Lipoic acid biosynthesis, plants and bacteria, octanoyl-ACP => dihydrolipoyl-E2/H (M00881)
- Molybdenum cofactor biosynthesis, GTP => molybdenum cofactor (M00880)
- Pyrimidine deoxyribonucleotide biosynthesis, UDP => dTTP (M00938)
- Proline degradation, proline => glutamate (M00970)
- UDP-GlcNAc biosynthesis, prokaryotes, Fru-6P => UDP-GlcNAc (M00909)
- Thiamine salvage pathway, HMP/HET => TMP (M00899)
- Ubiquinone biosynthesis, O2-independent, prokaryotes, chorismate (+ polyprenyl-PP) => ubiquinol (M00989)
- UDP-MurNAc biosynthesis, Fru-6P => UDP-MurNAc (M00995)
- PreQ1 biosynthesis, GTP => 7-Aminomethyl-7-deazaguanine (M00988)
- UDP-ManNAcA biosynthesis, UDP-GlcNAc => UDP-ManNAcA (M01014)
- dTDP-D-Fuc4NAc biosynthesis, Glc-1P => dTDP-D-Fuc4NAc (M01025)
